Microbial metabolism in diverse environments - Brevibacillus ruminantium (part 2 of 2)
KEGG pathway brum01120
Organism: Brevibacillus ruminantium (Prokaryotes > Bacteria > Bacilli > Brevibacillus)
Derived from the reference map by orthology, which does not show that the pathway is active here.

Further reactions
Glycolate <=> Glyoxylate. Glycolate + NADP+ <=> Glyoxylate + NADPH + H+ (R00465, EC 1.1.1.79). Catalysed by glyoxylate/hydroxypyruvate/2-ketogluconate reductase: NDK47_08855.
Glycolate <=> Glyoxylate. Glycolate + Oxygen <=> Glyoxylate + Hydrogen peroxide (R00475, EC 1.1.3.15). Catalysed by glycolate dehydrogenase FAD-linked subunit: NDK47_20120, NDK47_25880; glycolate dehydrogenase iron-sulfur subunit: NDK47_20115, NDK47_25875.
Glycolate <=> Glyoxylate. Glycolate + Acceptor <=> Glyoxylate + Reduced acceptor (R00476, EC 1.1.99.14). Catalysed by glycolate dehydrogenase FAD-linked subunit: NDK47_20120, NDK47_25880; glycolate dehydrogenase iron-sulfur subunit: NDK47_20115, NDK47_25875.
Glycolate <=> Glyoxylate. Glycolate + NAD+ <=> Glyoxylate + NADH + H+ (R00717, EC 1.1.1.26). Catalysed by glyoxylate reductase: NDK47_05835, NDK47_09215.
Succinate <=> Succinyl-CoA. Succinyl-CoA + Acetate <=> Acetyl-CoA + Succinate (R10343, EC 2.8.3.18). Catalysed by succinyl-CoA:acetate CoA-transferase: NDK47_02425.
(S)-Malate <=> Glyoxylate. (S)-Malate + CoA <=> Acetyl-CoA + H2O + Glyoxylate (R00472, EC 2.3.3.9). Catalysed by malate synthase: aceB (NDK47_00125).
Pyruvate <=> Phosphoenolpyruvate. ATP + Pyruvate <=> ADP + Phosphoenolpyruvate (R00200, EC 2.7.1.40). Catalysed by pyruvate kinase: pyk (NDK47_20160).
Pyruvate <=> Acetyl-CoA. Pyruvate + CoA + NAD+ <=> Acetyl-CoA + CO2 + NADH + H+ (R00209, EC 1.2.1.104). Catalysed by pyruvate dehydrogenase E1 component subunit alpha: pdhA (NDK47_12590); pyruvate dehydrogenase E1 component subunit beta: NDK47_12595; dihydrolipoyl dehydrogenase: lpdA (NDK47_12605), lpdA (NDK47_15680), lpdA (NDK47_26465); pyruvate dehydrogenase E2 component (dihydrolipoyllysine-residue acetyltransferase): NDK47_12600, NDK47_26470.
Pyruvate + Succinate semialdehyde <=> 2,4-Dihydroxyhept-2-enedioate. Succinate semialdehyde + Pyruvate <=> 2,4-Dihydroxyhept-2-enedioate (R01647, EC 4.1.2.52). Catalysed by 4-hydroxy-2-oxoheptanedioate aldolase: NDK47_21500.
Succinate semialdehyde <=> Succinate. Succinate semialdehyde + NAD+ + H2O <=> Succinate + NADH + H+ (R00713, EC 1.2.1.16). Catalysed by succinate-semialdehyde dehydrogenase / glutarate-semialdehyde dehydrogenase: NDK47_04650, NDK47_26635.
Succinate semialdehyde <=> Succinate. Succinate semialdehyde + NADP+ + H2O <=> Succinate + NADPH + H+ (R00714, EC 1.2.1.16, 1.2.1.79). Catalysed by succinate-semialdehyde dehydrogenase / glutarate-semialdehyde dehydrogenase: NDK47_04650, NDK47_26635.
(S)-3-Hydroxybutanoyl-CoA <=> Acetoacetyl-CoA. (S)-3-Hydroxybutanoyl-CoA + NADP+ <=> Acetoacetyl-CoA + NADPH + H+ (R01976, EC 1.1.1.157). Catalysed by 3-hydroxybutyryl-CoA dehydrogenase: NDK47_25660, NDK47_26710, NDK47_26715.
L-Glutamate <=> L-Glutamine. 2 L-Glutamate + NADP+ <=> L-Glutamine + 2-Oxoglutarate + NADPH + H+ (R00114, EC 1.4.1.13). Catalysed by glutamate synthase (NADPH) large chain: NDK47_21800.
L-Glutamate <=> 2-Oxoglutarate. L-Glutamate + NAD+ + H2O <=> 2-Oxoglutarate + Ammonia + NADH + H+ (R00243, EC 1.4.1.2). Catalysed by glutamate dehydrogenase: NDK47_15310, NDK47_26200.
2-Oxoglutarate <=> Succinyl-CoA. 2-Oxoglutarate + CoA + NAD+ <=> Succinyl-CoA + CO2 + NADH + H+ (R08549, EC 1.2.1.105). Catalysed by dihydrolipoyl dehydrogenase: lpdA.
4-Aminobutanoate <=> Succinate semialdehyde. 4-Aminobutanoate + 2-Oxoglutarate <=> Succinate semialdehyde + L-Glutamate (R01648, EC 2.6.1.19). Catalysed by 4-aminobutyrate aminotransferase / (S)-3-amino-2-methylpropionate transaminase / 5-aminovalerate transaminase: gabT.
L-Glutamyl-tRNA(Glu) <=> (S)-4-Amino-5-oxopentanoate. L-Glutamyl-tRNA(Glu) + NADPH + H+ <=> (S)-4-Amino-5-oxopentanoate + tRNA(Glu) + NADP+ (R04109, EC 1.2.1.70). Catalysed by glutamyl-tRNA reductase: hemA (NDK47_18655).
(S)-4-Amino-5-oxopentanoate <=> 5-Aminolevulinate. 5-Aminolevulinate <=> (S)-4-Amino-5-oxopentanoate (R02272, EC 5.4.3.8). Catalysed by glutamate-1-semialdehyde 2,1-aminomutase: NDK47_04890, NDK47_06055, NDK47_06575, hemL (NDK47_18630), NDK47_21790.
5-Aminolevulinate <=> Porphobilinogen. 2 5-Aminolevulinate <=> Porphobilinogen + 2 H2O (R00036, EC 4.2.1.24). Catalysed by porphobilinogen synthase: hemB (NDK47_18635).
Porphobilinogen <=> Hydroxymethylbilane. 4 Porphobilinogen + H2O <=> Hydroxymethylbilane + 4 Ammonia (R00084, EC 2.5.1.61). Catalysed by hydroxymethylbilane synthase: hemC (NDK47_18645).
Hydroxymethylbilane <=> Uroporphyrinogen III. Hydroxymethylbilane <=> Uroporphyrinogen III + H2O (R03165, EC 4.2.1.75). Catalysed by uroporphyrinogen III methyltransferase / synthase: NDK47_18640.
Uroporphyrinogen III <=> Precorrin 2. 2 S-Adenosyl-L-methionine + Uroporphyrinogen III <=> 2 S-Adenosyl-L-homocysteine + Precorrin 2 (R03194, EC 2.1.1.107). Catalysed by uroporphyrin-III C-methyltransferase: cobA (NDK47_20605); uroporphyrinogen III methyltransferase / synthase: NDK47_18640.
Isocitrate <=> Glyoxylate. Isocitrate <=> Succinate + Glyoxylate (R00479, EC 4.1.3.1). Catalysed by isocitrate/methylisocitrate lyase: aceA.
3-Phospho-D-glycerate <=> 3-Phosphonooxypyruvate. 3-Phospho-D-glycerate + NAD+ <=> 3-Phosphonooxypyruvate + NADH + H+ (R01513, EC 1.1.1.95). Catalysed by D-3-phosphoglycerate dehydrogenase / 2-oxoglutarate reductase: NDK47_08875, serA (NDK47_15375).
Glycerone phosphate <=> Methylglyoxal. Glycerone phosphate <=> Methylglyoxal + Orthophosphate (R01016, EC 4.2.3.3). Catalysed by methylglyoxal synthase: NDK47_14980.
D-Fructose 6-phosphate <=> D-Fructose 1,6-bisphosphate. Diphosphate + D-Fructose 6-phosphate <=> Orthophosphate + D-Fructose 1,6-bisphosphate (R00764, EC 2.7.1.90). Catalysed by ATP-dependent phosphofructokinase / diphosphate-dependent phosphofructokinase: NDK47_11270.
D-Ribose 5-phosphate <=> 5-Phospho-alpha-D-ribose 1-diphosphate. ATP + D-Ribose 5-phosphate <=> AMP + 5-Phospho-alpha-D-ribose 1-diphosphate (R01049, EC 2.7.6.1). Catalysed by ribose-phosphate pyrophosphokinase: NDK47_00670.
D-Lysine <=> 6-Amino-2-oxohexanoate. D-Lysine + 2-Oxo acid <=> 6-Amino-2-oxohexanoate + D-Amino acid (R02851, EC 2.6.1.21). Catalysed by D-alanine transaminase: dat (NDK47_06860), dat (NDK47_15965).
L-Serine <=> O-Acetyl-L-serine. L-Serine + Acetyl-CoA <=> O-Acetyl-L-serine + CoA (R00586, EC 2.3.1.30). Catalysed by serine O-acetyltransferase: cysE (NDK47_01350).
Hydrogen sulfide + O-Acetyl-L-serine <=> Acetate + L-Cysteine. O-Acetyl-L-serine + Hydrogen sulfide <=> L-Cysteine + Acetate (R00897, EC 2.5.1.47). Catalysed by cysteine synthase: cysK (NDK47_01200), cysK (NDK47_18955).
L-Serine <=> 5,10-Methylenetetrahydromethanopterin. L-Serine + 5,6,7,8-Tetrahydromethanopterin <=> 5,10-Methylenetetrahydromethanopterin + Glycine + H2O (R09099, EC 2.1.2.1). Catalysed by glycine hydroxymethyltransferase: NDK47_07995, NDK47_14140, NDK47_21010, NDK47_25515.
2-Phospho-D-glycerate <=> 3-Phospho-D-glycerate (R01518, EC 5.4.2.12). Catalysed by 2,3-bisphosphoglycerate-independent phosphoglycerate mutase: gpmI (NDK47_24425).
alpha-D-Glucose 6-phosphate <=> beta-D-Fructose 6-phosphate (R02740, EC 5.3.1.9). Catalysed by glucose-6-phosphate isomerase: NDK47_22540.
Homogentisate <=> 4-Maleylacetoacetate. Homogentisate + Oxygen <=> 4-Maleylacetoacetate (R02519, EC 1.13.11.5). Catalysed by homogentisate 1,2-dioxygenase: NDK47_08315.
2,5-Dihydroxybenzoate <=> Maleylpyruvate. 2,5-Dihydroxybenzoate + Oxygen <=> Maleylpyruvate (R02656, EC 1.13.11.4). Catalysed by gentisate 1,2-dioxygenase: NDK47_19545.
4-Hydroxybenzoate <=> Phenol. 4-Hydroxybenzoate <=> Phenol + CO2 (R01238, EC 4.1.1.61). Catalysed by flavin prenyltransferase: NDK47_15145; 4-hydroxybenzoate decarboxylase subunit C: NDK47_12890.
Formate <=> CO2. Formate + NAD+ <=> H+ + CO2 + NADH (R00519, EC 1.17.1.9). Catalysed by formate dehydrogenase major subunit: fdhF (NDK47_02055), fdhF (NDK47_14415).
3-Hydroxybenzoate <=> 2,5-Dihydroxybenzoate. 3-Hydroxybenzoate + Oxygen + NADH + H+ <=> 2,5-Dihydroxybenzoate + NAD+ + H2O (R02589, EC 1.14.13.24). Catalysed by 3-hydroxybenzoate 6-monooxygenase: NDK47_19540.
S-(Hydroxymethyl)glutathione <=> S-Formylglutathione. S-(Hydroxymethyl)glutathione + NAD+ <=> S-Formylglutathione + NADH + H+ (R06983, EC 1.1.1.284). Catalysed by S-(hydroxymethyl)glutathione dehydrogenase / alcohol dehydrogenase: NDK47_09390.
D-Gluconic acid <=> 6-Phospho-D-gluconate. ATP + D-Gluconic acid <=> ADP + 6-Phospho-D-gluconate (R01737, EC 2.7.1.12). Catalysed by gluconokinase: NDK47_25130.
D-Gluconic acid <=> 2-Keto-D-gluconic acid. D-Gluconic acid + NADP+ <=> 2-Keto-D-gluconic acid + NADPH + H+ (R01739, EC 1.1.1.215). Catalysed by glyoxylate/hydroxypyruvate/2-ketogluconate reductase: NDK47_08855.
D-Gluconic acid <=> 2-Keto-D-gluconic acid. D-Gluconic acid + FAD <=> 2-Keto-D-gluconic acid + FADH2 (R01741, EC 1.1.99.3). Catalysed by gluconate 2-dehydrogenase alpha chain: NDK47_25935; gluconate 2-dehydrogenase gamma chain: NDK47_25940.
L-Aspartate 4-semialdehyde <=> (2S,4S)-4-Hydroxy-2,3,4,5-tetrahydrodipicolinate. L-Aspartate 4-semialdehyde + Pyruvate <=> (2S,4S)-4-Hydroxy-2,3,4,5-tetrahydrodipicolinate + H2O (R10147, EC 4.3.3.7). Catalysed by 4-hydroxy-tetrahydrodipicolinate synthase: dapA (NDK47_02070), dapA (NDK47_04525), dapA (NDK47_12185).
3-Hydroxypimeloyl-CoA <=> 3-Oxopimeloyl-CoA. 3-Hydroxypimeloyl-CoA + NAD+ <=> 3-Oxopimeloyl-CoA + NADH + H+ (R05305, EC 1.1.1.35). Catalysed by 3-hydroxyacyl-CoA dehydrogenase: NDK47_05295.
3-Oxopimeloyl-CoA <=> Glutaryl-CoA. 3-Oxopimeloyl-CoA + CoA <=> Glutaryl-CoA + Acetyl-CoA (R05586, EC 2.3.1.16). Catalysed by acetyl-CoA acyltransferase: NDK47_05300.
(S)-Allantoin <=> Allantoate. (S)-Allantoin + H2O <=> Allantoate (R02425, EC 3.5.2.5). Catalysed by allantoinase: allB (NDK47_10230).
Urea <=> HCO3- + Ammonia. Urea + 2 H2O <=> HCO3- + 2 Ammonia (R13420, EC 3.5.1.5). Catalysed by urease subunit alpha: ureC (NDK47_23410); urease subunit beta: NDK47_23415; urease subunit gamma: NDK47_23420.
Ammonia <=> L-Glutamine. ATP + L-Glutamate + Ammonia <=> ADP + Orthophosphate + L-Glutamine (R00253, EC 6.3.1.2). Catalysed by glutamine synthetase: glnA (NDK47_05200), glnA (NDK47_12510).
Acrylic acid <=> Acrylamide. Acrylic acid + Ammonia <=> Acrylamide + H2O (R05551, EC 3.5.1.4). Catalysed by amidase: NDK47_14775.
3'-Phosphoadenylyl sulfate <=> Adenylyl sulfate. 3'-Phosphoadenylyl sulfate + H2O <=> Adenylyl sulfate + Orthophosphate (R00508, EC 3.1.3.7). Catalysed by bifunctional oligoribonuclease and PAP phosphatase NrnA: NDK47_12125.
O-Succinyl-L-homoserine + Hydrogen sulfide <=> L-Homocysteine + Succinate (R01288, EC 2.5.1.48). Catalysed by cystathionine gamma-synthase: NDK47_09715, NDK47_12730.
Thiosulfate <=> Sulfite. Thiosulfate + Cyanide ion <=> Sulfite + Thiocyanate (R01931, EC 2.8.1.1). Catalysed by thiosulfate/3-mercaptopyruvate sulfurtransferase: NDK47_16290.
Carbamoyl phosphate <=> Ammonia + CO2. ATP + Ammonia + HCO3- <=> ADP + Carbamoyl phosphate + H2O (R00150, EC 2.7.2.2). Catalysed by carbamate kinase: arcC (NDK47_19500).
UDP-glucose <=> UDP-glucuronate. UDP-glucose + H2O + 2 NAD+ <=> UDP-glucuronate + 2 NADH + 2 H+ (R00286, EC 1.1.1.22). Catalysed by UDPglucose 6-dehydrogenase: NDK47_14850.
Ethanol <=> Acetaldehyde. Ethanol + NAD+ <=> Acetaldehyde + NADH + H+ (R00754, EC 1.1.1.1). Catalysed by S-(hydroxymethyl)glutathione dehydrogenase / alcohol dehydrogenase: NDK47_09390; alcohol dehydrogenase, propanol-preferring: adhP (NDK47_05050).
D-Fructose 1-phosphate <=> Glycerone phosphate. D-Fructose 1-phosphate <=> Glycerone phosphate + D-Glyceraldehyde (R02568, EC 4.1.2.13). Catalysed by fructose-bisphosphate aldolase, class II: fba.
beta-D-Glucose <=> beta-D-Glucose 6-phosphate. ATP + beta-D-Glucose <=> ADP + beta-D-Glucose 6-phosphate (R01600, EC 2.7.1.2). Catalysed by glucokinase: NDK47_03940.
alpha-D-Glucose <=> alpha-D-Glucose 6-phosphate. ATP + alpha-D-Glucose <=> ADP + alpha-D-Glucose 6-phosphate (R01786, EC 2.7.1.2). Catalysed by glucokinase: NDK47_03940.
D-Glucose 1-phosphate <=> alpha-D-Glucose 6-phosphate (R00959, EC 5.4.2.2). Catalysed by phosphoglucomutase: NDK47_14245.
Butanal <=> Butanoyl-CoA. Butanal + CoA + NAD+ <=> Butanoyl-CoA + NADH + H+ (R01172, EC 1.2.1.10). Catalysed by acetaldehyde dehydrogenase (acetylating): NDK47_26160.
Butanoyl-CoA <=> Crotonoyl-CoA. Butanoyl-CoA + FAD <=> FADH2 + Crotonoyl-CoA (R01175, EC 1.3.8.1). Catalysed by butyryl-CoA dehydrogenase: NDK47_25650.
myo-Inositol <=> 2,4,6/3,5-Pentahydroxycyclohexanone. myo-Inositol + NAD+ <=> 2,4,6/3,5-Pentahydroxycyclohexanone + NADH + H+ (R01183, EC 1.1.1.18). Catalysed by myo-inositol 2-dehydrogenase / D-chiro-inositol 1-dehydrogenase: iolG (NDK47_11260).
2,4,6/3,5-Pentahydroxycyclohexanone <=> 3D-3,5/4-Trihydroxycyclohexane-1,2-dione. 2,4,6/3,5-Pentahydroxycyclohexanone <=> 3D-3,5/4-Trihydroxycyclohexane-1,2-dione + H2O (R02782, EC 4.2.1.44). Catalysed by inosose dehydratase: iolE (NDK47_11285).
3D-3,5/4-Trihydroxycyclohexane-1,2-dione <=> 5-Deoxy-D-glucuronate. 3D-3,5/4-Trihydroxycyclohexane-1,2-dione + H2O <=> 5-Deoxy-D-glucuronate (R08603, EC 3.7.1.22). Catalysed by 3D-(3,5/4)-trihydroxycyclohexane-1,2-dione acylhydrolase (decyclizing): iolD (NDK47_11280).
5-Deoxy-D-glucuronate <=> 2-Deoxy-5-keto-D-gluconic acid (R08503, EC 5.3.1.30). Catalysed by 5-deoxy-glucuronate isomerase: iolB (NDK47_11300).
L-Homoserine <=> O-Phospho-L-homoserine. ATP + L-Homoserine <=> ADP + O-Phospho-L-homoserine (R01771, EC 2.7.1.39). Catalysed by homoserine kinase: thrB (NDK47_18390).
O-Phospho-L-homoserine <=> L-Threonine. O-Phospho-L-homoserine + H2O <=> L-Threonine + Orthophosphate (R01466, EC 4.2.3.1). Catalysed by threonine synthase: thrC (NDK47_18395).
L-Threonine <=> Glycine. L-Threonine <=> Glycine + Acetaldehyde (R00751, EC 4.1.2.48). Catalysed by threonine aldolase: ltaE (NDK47_04610), ltaE (NDK47_12560).
L-Homoserine <=> L-Aspartate 4-semialdehyde. L-Homoserine + NAD+ <=> L-Aspartate 4-semialdehyde + NADH + H+ (R01773, EC 1.1.1.3). Catalysed by homoserine dehydrogenase: NDK47_10275, NDK47_13455, NDK47_18400.
L-Homoserine <=> L-Aspartate 4-semialdehyde. L-Homoserine + NADP+ <=> L-Aspartate 4-semialdehyde + NADPH + H+ (R01775, EC 1.1.1.3). Catalysed by homoserine dehydrogenase: NDK47_10275, NDK47_13455, NDK47_18400.
L-Homoserine <=> O-Succinyl-L-homoserine. Succinyl-CoA + L-Homoserine <=> CoA + O-Succinyl-L-homoserine (R01777, EC 2.3.1.46). Catalysed by homoserine O-succinyltransferase/O-acetyltransferase: metA (NDK47_22690).
4-Hydroxyphenylacetate <=> 3,4-Dihydroxyphenylacetate. 4-Hydroxyphenylacetate + Oxygen + NADH + H+ <=> 3,4-Dihydroxyphenylacetate + NAD+ + H2O (R02698, EC 1.14.14.9). Catalysed by FAD reductase [NAD(P)H]: NDK47_11220.
N-Succinyl-LL-2,6-diaminoheptanedioate <=> LL-2,6-Diaminoheptanedioate. N-Succinyl-LL-2,6-diaminoheptanedioate + H2O <=> Succinate + LL-2,6-Diaminoheptanedioate (R02734, EC 3.5.1.18). Catalysed by succinyl-diaminopimelate desuccinylase: NDK47_02605, NDK47_06450, pepV (NDK47_07090), NDK47_14600, pepV (NDK47_18765).
LL-2,6-Diaminoheptanedioate <=> meso-2,6-Diaminoheptanedioate (R02735, EC 5.1.1.7). Catalysed by diaminopimelate epimerase: dapF (NDK47_08065), dapF (NDK47_09105).
meso-2,6-Diaminoheptanedioate <=> L-Lysine. meso-2,6-Diaminoheptanedioate <=> L-Lysine + CO2 (R00451, EC 4.1.1.20). Catalysed by diaminopimelate decarboxylase: lysA (NDK47_15495).
D-Fructose <=> D-Fructose 1-phosphate. Protein N(pi)-phospho-L-histidine + D-Fructose <=> Protein histidine + D-Fructose 1-phosphate (R03232, EC 2.7.1.202). Catalysed by fructose PTS system EIIBC or EIIC component: NDK47_00775.
D-Allose 6-phosphate <=> D-Allulose 6-phosphate (R09030, EC 5.3.1.6). Catalysed by ribose 5-phosphate isomerase B: rpiB.
3-Hydroxy-3-(4-methylpent-3-en-1-yl)glutaryl-CoA <=> 7-Methyl-3-oxo-6-octenoyl-CoA. 3-Hydroxy-3-(4-methylpent-3-en-1-yl)glutaryl-CoA <=> 7-Methyl-3-oxo-6-octenoyl-CoA + Acetate (R08090, EC 4.1.3.4). Catalysed by hydroxymethylglutaryl-CoA lyase: NDK47_04810, NDK47_05665, NDK47_09805.
7-Methyl-3-oxo-6-octenoyl-CoA <=> 5-Methylhex-4-enoyl-CoA + Acetyl-CoA. 7-Methyl-3-oxo-6-octenoyl-CoA + CoA <=> 5-Methylhex-4-enoyl-CoA + Acetyl-CoA (R08091, EC 2.3.1.16). Catalysed by acetyl-CoA acyltransferase: NDK47_05300.
(2E)-5-Methylhexa-2,4-dienoyl-CoA <=> 3-Hydroxy-5-methylhex-4-enoyl-CoA. (2E)-5-Methylhexa-2,4-dienoyl-CoA + H2O <=> 3-Hydroxy-5-methylhex-4-enoyl-CoA (R08093, EC 4.2.1.17). Catalysed by enoyl-CoA hydratase: NDK47_26725.
5-Methyl-3-oxo-4-hexenoyl-CoA <=> 3-Methylcrotonyl-CoA. 5-Methyl-3-oxo-4-hexenoyl-CoA + CoA <=> 3-Methylcrotonyl-CoA + Acetyl-CoA (R08095, EC 2.3.1.16). Catalysed by acetyl-CoA acyltransferase: NDK47_05300.
2,3,4,5-Tetrahydrodipicolinate <=> (2S,4S)-4-Hydroxy-2,3,4,5-tetrahydrodipicolinate. 2,3,4,5-Tetrahydrodipicolinate + NAD+ + H2O <=> (2S,4S)-4-Hydroxy-2,3,4,5-tetrahydrodipicolinate + NADH + H+ (R04198, EC 1.17.1.8). Catalysed by 4-hydroxy-tetrahydrodipicolinate reductase: dapB (NDK47_14985).
2,3,4,5-Tetrahydrodipicolinate <=> (2S,4S)-4-Hydroxy-2,3,4,5-tetrahydrodipicolinate. 2,3,4,5-Tetrahydrodipicolinate + NADP+ + H2O <=> (2S,4S)-4-Hydroxy-2,3,4,5-tetrahydrodipicolinate + NADPH + H+ (R04199, EC 1.17.1.8). Catalysed by 4-hydroxy-tetrahydrodipicolinate reductase: dapB.
N-Succinyl-LL-2,6-diaminoheptanedioate <=> N-Succinyl-2-L-amino-6-oxoheptanedioate. N-Succinyl-LL-2,6-diaminoheptanedioate + 2-Oxoglutarate <=> N-Succinyl-2-L-amino-6-oxoheptanedioate + L-Glutamate (R04475, EC 2.6.1.17). Catalysed by acetylornithine/N-succinyldiaminopimelate aminotransferase: NDK47_09570, NDK47_24840.
Chloroacetaldehyde <=> Chloroacetic acid. Chloroacetaldehyde + NAD+ + H2O <=> Chloroacetic acid + NADH + H+ (R05286, EC 1.2.1.3). Catalysed by aldehyde dehydrogenase (NAD+): NDK47_04530.
trans-3-Chloro-2-propene-1-ol <=> trans-3-Chloroallyl aldehyde. trans-3-Chloro-2-propene-1-ol + NAD+ <=> trans-3-Chloroallyl aldehyde + NADH + H+ (R05233, EC 1.1.1.1). Catalysed by S-(hydroxymethyl)glutathione dehydrogenase / alcohol dehydrogenase: NDK47_09390; alcohol dehydrogenase, propanol-preferring: adhP.
trans-3-Chloroallyl aldehyde <=> trans-3-Chloroacrylic acid. trans-3-Chloroallyl aldehyde + H2O <=> trans-3-Chloroacrylic acid + 2 H+ (R05237, EC 1.2.1.3). Catalysed by aldehyde dehydrogenase (NAD+): NDK47_04530.
cis-3-Chloro-2-propene-1-ol <=> cis-3-Chloroallyl aldehyde. cis-3-Chloro-2-propene-1-ol + NAD+ <=> cis-3-Chloroallyl aldehyde + NADH + H+ (R05234, EC 1.1.1.1). Catalysed by S-(hydroxymethyl)glutathione dehydrogenase / alcohol dehydrogenase: NDK47_09390; alcohol dehydrogenase, propanol-preferring: adhP.
cis-3-Chloroallyl aldehyde <=> cis-3-Chloroacrylic acid. cis-3-Chloroallyl aldehyde + H2O <=> cis-3-Chloroacrylic acid + 2 H+ (R05238, EC 1.2.1.3). Catalysed by aldehyde dehydrogenase (NAD+): NDK47_04530.
Benzoylacetyl-CoA <=> Benzoyl-CoA. Benzoylacetyl-CoA + CoA <=> Benzoyl-CoA + Acetyl-CoA (R05506, EC 2.3.1.16). Catalysed by acetyl-CoA acyltransferase: NDK47_05300.
Ferulate <=> Feruloyl-CoA. Ferulate + CoA + ATP <=> Feruloyl-CoA + Products of ATP breakdown (R05744, EC 6.2.1.34). Catalysed by trans-feruloyl-CoA synthase: NDK47_18890.
1-Hydroxymethylnaphthalene <=> 1-Naphthaldehyde. 1-Hydroxymethylnaphthalene + NAD+ <=> 1-Naphthaldehyde + NADH + H+ (R06917, EC 1.1.1.1). Catalysed by S-(hydroxymethyl)glutathione dehydrogenase / alcohol dehydrogenase: NDK47_09390; alcohol dehydrogenase, propanol-preferring: adhP.
(2-Naphthyl)methanol <=> 2-Naphthaldehyde. (2-Naphthyl)methanol + NAD+ <=> 2-Naphthaldehyde + NADH + H+ (R06927, EC 1.1.1.1). Catalysed by S-(hydroxymethyl)glutathione dehydrogenase / alcohol dehydrogenase: NDK47_09390; alcohol dehydrogenase, propanol-preferring: adhP.
2-Phenylacetamide <=> Phenylacetic acid. 2-Phenylacetamide + H2O <=> Phenylacetic acid + Ammonia (R02540, EC 3.5.1.4). Catalysed by amidase: NDK47_14775.
3-Hydroxy-5-oxohexanoate <=> 3-Hydroxy-5-oxohexanoyl-CoA. 3-Hydroxy-5-oxohexanoate + Acetyl-CoA <=> 3-Hydroxy-5-oxohexanoyl-CoA + Acetate (R07832, EC 2.8.3.8). Catalysed by acetate CoA/acetoacetate CoA-transferase alpha subunit: NDK47_16845; acetate CoA/acetoacetate CoA-transferase beta subunit: NDK47_16840.
Benzamide <=> Benzoate. Benzamide + H2O <=> Benzoate + Ammonia (R05590, EC 3.5.1.4). Catalysed by amidase: NDK47_14775.
1D-chiro-Inositol <=> 1-Keto-D-chiro-inositol. 1D-chiro-Inositol + NAD+ <=> 1-Keto-D-chiro-inositol + NADH + H+ (R09951, EC 1.1.1.369). Catalysed by myo-inositol 2-dehydrogenase / D-chiro-inositol 1-dehydrogenase: iolG.
Methanesulfonic acid <=> Sulfite. Methanesulfonic acid + Reduced FMN + Oxygen <=> FMN + Sulfite + H2O + Formaldehyde (R10206, EC 1.14.14.34, 1.14.14.5). Catalysed by FMN reductase: ssuE (NDK47_06150).
D-Glucosaminate-6-phosphate <=> 2-Dehydro-3-deoxy-6-phospho-D-gluconate. D-Glucosaminate-6-phosphate <=> 2-Dehydro-3-deoxy-6-phospho-D-gluconate + Ammonia (R10408, EC 4.3.1.29). Catalysed by D-glucosaminate-6-phosphate ammonia-lyase: NDK47_18915.
3,24-Dioxocholest-4-en-26-oyl-CoA <=> 3-Oxochol-4-en-24-oyl-CoA. 3,24-Dioxocholest-4-en-26-oyl-CoA + CoA <=> 3-Oxochol-4-en-24-oyl-CoA + Propanoyl-CoA (R13467, EC 2.3.1.16). Catalysed by acetyl-CoA acyltransferase: NDK47_05300.
3,22-Dioxochol-4-en-24-oyl-CoA <=> 3-Oxopregnene-20-carboxyl-CoA. 3,22-Dioxochol-4-en-24-oyl-CoA + CoA <=> 3-Oxopregnene-20-carboxyl-CoA + Acetyl-CoA (R13471, EC 2.3.1.16). Catalysed by acetyl-CoA acyltransferase: NDK47_05300.
3-[(3aS,4S,5R,7aS)-5-Hydroxy-7a-methyl-1-oxooctahydro-1H-inden-4-yl]-3-oxopropanoyl-CoA <=> (3aS,4S,5R,7aS)-5-Hydroxy-7a-methyl-1-oxooctahydro-1H-indene-4-carboxyl-CoA + Acetyl-CoA. 3-[(3aS,4S,5R,7aS)-5-Hydroxy-7a-methyl-1-oxooctahydro-1H-inden-4-yl]-3-oxopropanoyl-CoA + CoA <=> (3aS,4S,5R,7aS)-5-Hydroxy-7a-methyl-1-oxooctahydro-1H-indene-4-carboxyl-CoA + Acetyl-CoA (R13479, EC 2.3.1.16). Catalysed by acetyl-CoA acyltransferase: NDK47_05300.
9-Carboxy-6-methyl-3,7-dioxononanoyl-CoA <=> 7-Carboxy-4-methyl-5-oxoheptanoyl-CoA. 9-Carboxy-6-methyl-3,7-dioxononanoyl-CoA + CoA <=> 7-Carboxy-4-methyl-5-oxoheptanoyl-CoA + Acetyl-CoA (R13483, EC 2.3.1.16). Catalysed by acetyl-CoA acyltransferase: NDK47_05300.

Other genes on the map
NDK47_10360: CoA transferase [K01796; EC 5.1.99.4]

Modules complete in this genome
Pentose phosphate pathway, non-oxidative phase, fructose-6P => ribose-5P (M00007)

Related pathways
Glycolysis / Gluconeogenesis; Citrate cycle (TCA cycle); Pentose phosphate pathway; Fructose and mannose metabolism; Ascorbate and aldarate metabolism; Purine metabolism; Glycine, serine and threonine metabolism; Lysine biosynthesis; Lysine degradation; Tyrosine metabolism; Phenylalanine metabolism; Benzoate degradation; Inositol phosphate metabolism; Pyruvate metabolism; Chloroalkane and chloroalkene degradation; Naphthalene degradation; Aminobenzoate degradation; Glyoxylate and dicarboxylate metabolism; Styrene degradation; Methane metabolism; Carbon fixation by Calvin cycle; Other carbon fixation pathways; Vitamin B6 metabolism; Nicotinate and nicotinamide metabolism; Atrazine degradation; Pinene, camphor and geraniol degradation; Nitrogen metabolism; Sulfur metabolism
